AGORA2 Haemophilus influenzae NT127: Cell wall biosynthesis
Organism: Haemophilus influenzae NT127
42 reactions and 19 genes.
Reactions are grouped by the subsystem they have in other AGORA2 strains.

1. glucosamine-1-phosphate N-acetyltransferase (G1PACT), EC 2.3.1.157
   Acetyl-CoA + D-Glucosamine 1-phosphate => N-Acetyl-D-glucosamine 1-phosphate + Coenzyme A + proton  (cytoplasm)
   Genes: 656913.3.1644_5_4.peg

2. glutamine synthetase (uaaAgld) (GLNSP1), EC 6.3.1.2
   ATP + Ammonium + Undecaprenyl-diphospho-N-acetylmuramoyl-(N-acetylglucosamine)-L-alanyl-D-glutamyl-L-lysyl-D-alanyl-D-alanine => ADP + proton + hydrogenphosphate + Undecaprenyl-diphospho-N-acetylmuramoyl-(N-acetylglucosamine)-L-alanyl-D-glutaminyl-L-lysyl-D-alanyl-D-alanine  (cytoplasm)
   Genes: HIAG_RS08340

3. Hexadecanoyl(palmitoyl)-glycerol-3-phosphate O-acyltransferase (HDG3PACT)
   Glycerol 3-phosphate + fa6coa,Iso-C16:0 CoA Isohexadecanoyl-CoA <=> 1-hexadecanoyl-sn-glycerol 3-phosphate + Coenzyme A  (cytoplasm)
   Genes: HIAG_RS01255 or (HIAG_RS02705 and unknown gene)

4. phosphoglucosamine mutase (PGAMT), EC 5.4.2.10
   D-Glucosamine 1-phosphate <=> D-Glucosamine 6-phosphate  (cytoplasm)
   Genes: 656913.3.1121_3.peg or 656913.3.1122_3.peg or 656913.3.1534_3.peg

5. Polyglycerol-phosphate alpha-glucosyltransferase (PGPGT)
   Prenol-45n teichoic acid + 45 UDPglucose <=> 45 proton + Prenol-45n teichoic acid-glucose substituted + 45 UDP  (cytoplasm)
   Genes: HIAG_RS02990

6. Stearoyl-glycerol-3-phosphate O-acyltransferase (SGAT)
   Glycerol 3-phosphate + Stearoyl-CoA (n-C18:0CoA) => 1-octadecanoyl-sn-glycerol 3-phosphate + Coenzyme A  (cytoplasm)
   Genes: HIAG_RS01255 or (HIAG_RS02705 and unknown gene)

7. Tetradecanoyl-CoA(myristoyl)-glycerol-3-phosphate O-acyltransferase (TDG3PACT)
   Glycerol 3-phosphate + Tetradecanoyl-CoA (n-C14:0CoA) <=> 1-tetradecanoyl-sn-glycerol 3-phosphate + Coenzyme A  (cytoplasm)
   Genes: HIAG_RS01255 or (unknown gene and HIAG_RS02705)

8. DTDP-4-Dehydrorhamnose 3, 5-Epimerase (TDPDRE), EC 5.1.3.13
   dTDP-4-dehydro-6-deoxy-alpha-D-glucose(2-) => dTDP-4-dehydro-6-deoxy-L-mannose(2-)  (cytoplasm)

9. Myristoyl-lipoteichoic acid synthesis n=24 linked glucose substituted (TECA2S140)
   Myristoyllipoteichoic acid (n=24), linked, unsubstituted + 24 UDPglucose <=> 24 proton + Myristoyllipoteichoic acid (n=24), linked, glucose substituted + 24 UDP  (cytoplasm)
   Genes: HIAG_RS02990

10. Palmitoyl-lipoteichoic acid synthesis n=24 linked glucose substituted (TECA2S160)
   Palmitoyllipoteichoic acid (n=24), linked, unsubstituted + 24 UDPglucose <=> 24 proton + Palmitoyllipoteichoic acid (n=24), linked, glucose substituted + 24 UDP  (cytoplasm)
   Genes: HIAG_RS02990

11. Stearoyl-lipoteichoic acsd synthesis n=24 linked glucose substituted (TECA2S180)
   Stearoyllipoteichoic acid (n=24), linked, unsubstituted + 24 UDPglucose <=> 24 proton + Stearoyllipoteichoic acid (n=24), linked, glucose substituted + 24 UDP  (cytoplasm)
   Genes: HIAG_RS02990

12. Anteisopentadecanoyl-lipoteichoic acid synthesis n=24 linked glucose substituted (TECA2SAI15)
   Anteisopentadecanoyllipoteichoic acid (n=24), linked, unsubstituted + 24 UDPglucose <=> Anteisopentadecanoyllipoteichoic acid (n=24), linked, glucose substituted + 24 proton + 24 UDP  (cytoplasm)
   Genes: HIAG_RS02990

13. Anteisoheptadecanoyl-lipoteichoic acid synthesis n=24 linked glucose substituted (TECA2SAI17)
   Anteisoheptadecanoyllipoteichoic acid (n=24), linked, unsubstituted + 24 UDPglucose <=> Anteisoheptadecanoyllipoteichoic acid (n=24), linked, glucose substituted + 24 proton + 24 UDP  (cytoplasm)
   Genes: HIAG_RS02990

14. Isotetradecanoyl-lipoteichoic acid synthesis n=24 linked glucose substituted (TECA2SI14)
   Isotetradecanoyllipoteichoic acid (n=24), linked, unsubstituted + 24 UDPglucose <=> 24 proton + Isotetradecanoyllipoteichoic acid (n=24), linked, glucose substituted + 24 UDP  (cytoplasm)
   Genes: HIAG_RS02990

15. Isopentadecanoyl-lipoteichoic acid synthesis n=24 linked glucose substituted (TECA2SI15)
   Isopentadecanoyllipoteichoic acid (n=24), linked, unsubstituted + 24 UDPglucose <=> 24 proton + Isopentadecanoyllipoteichoic acid (n=24), linked, glucose substituted + 24 UDP  (cytoplasm)
   Genes: HIAG_RS02990

16. Isohexadecanoyl-lipoteichoic acid synthesis n=24 linked glucose substituted (TECA2SI16)
   Isohexadecanoyllipoteichoic acid (n=24), linked, unsubstituted + 24 UDPglucose <=> 24 proton + Isohexadecanoyllipoteichoic acid (n=24), linked, glucose substituted + 24 UDP  (cytoplasm)
   Genes: HIAG_RS02990

17. Isoheptadecanoyl-lipoteichoic acid synthesis n=24 linked glucose substituted (TECA2SI17)
   Isoheptadecanoyllipoteichoic acid (n=24), linked, unsubstituted + 24 UDPglucose <=> 24 proton + Isoheptadecanoyllipoteichoic acid (n=24), linked, glucose substituted + 24 UDP  (cytoplasm)
   Genes: HIAG_RS02990

18. myristoyl-lipoteichoic acid synthesis (n=24), linked, N-acetylglucosamine substituted (TECA5S140), EC 2.7.8.-
   Myristoyllipoteichoic acid (n=24), linked, unsubstituted + 24 UDP-N-acetyl-alpha-D-glucosamine(2-) <=> 24 proton + Myristoyllipoteichoic acid (n=24), linked, N-acetyl-D-glucosamine + 24 UDP  (cytoplasm)
   Genes: HIAG_RS02875

19. palmitoyl-lipoteichoic acid synthesis (n=24), linked, N-acetylglucosamine substituted (TECA5S160), EC 2.7.8.-
   Palmitoyllipoteichoic acid (n=24), linked, unsubstituted + 24 UDP-N-acetyl-alpha-D-glucosamine(2-) <=> 24 proton + Palmitoyllipoteichoic acid (n=24), linked, N-acetyl-D-glucosamine + 24 UDP  (cytoplasm)
   Genes: HIAG_RS02875

20. stearoyl-lipoteichoic acid synthesis (n=24), linked, N-acetylglucosamine substituted (TECA5S180), EC 2.7.8.-
   Stearoyllipoteichoic acid (n=24), linked, unsubstituted + 24 UDP-N-acetyl-alpha-D-glucosamine(2-) <=> 24 proton + Stearoyllipoteichoic acid (n=24), linked, N-acetyl-D-glucosamine + 24 UDP  (cytoplasm)
   Genes: HIAG_RS02875

21. anteisopentadecanoyl-lipoteichoic acid synthesis (n=24), linked, N-acetylglucosamine substituted (TECA5SAI15), EC 2.7.8.-
   Anteisopentadecanoyllipoteichoic acid (n=24), linked, unsubstituted + 24 UDP-N-acetyl-alpha-D-glucosamine(2-) <=> Anteisopentadecanoyllipoteichoic acid (n=24), linked, N-acetyl-D-glucosamine + 24 proton + 24 UDP  (cytoplasm)
   Genes: HIAG_RS02875

22. anteisoheptadecanoyl-lipoteichoic acid synthesis (n=24), linked, N-acetylglucosamine substituted (TECA5SAI17), EC 2.7.8.-
   Anteisoheptadecanoyllipoteichoic acid (n=24), linked, unsubstituted + 24 UDP-N-acetyl-alpha-D-glucosamine(2-) <=> Anteisoheptadecanoyllipoteichoic acid (n=24), linked, N-acetyl-D-glucosamine + 24 proton + 24 UDP  (cytoplasm)
   Genes: HIAG_RS02875

23. isotetradecanoyl-lipoteichoic acid synthesis (n=24), linked, N-acetylglucosamine substituted (TECA5SI14), EC 2.7.8.-
   Isotetradecanoyllipoteichoic acid (n=24), linked, unsubstituted + 24 UDP-N-acetyl-alpha-D-glucosamine(2-) <=> 24 proton + Isotetradecanoyllipoteichoic acid (n=24), linked, N-acetyl-D-glucosamine + 24 UDP  (cytoplasm)
   Genes: HIAG_RS02875

24. isopentadecanoyl-lipoteichoic acid synthesis (n=24), linked, N-acetylglucosamine substituted (TECA5SI15), EC 2.7.8.-
   Isopentadecanoyllipoteichoic acid (n=24), linked, unsubstituted + 24 UDP-N-acetyl-alpha-D-glucosamine(2-) <=> 24 proton + Isopentadecanoyllipoteichoic acid (n=24), linked, N-acetyl-D-glucosamine + 24 UDP  (cytoplasm)
   Genes: HIAG_RS02875

25. isohexadecanoyl-lipoteichoic acid synthesis (n=24), linked, N-acetylglucosamine substituted (TECA5SI16), EC 2.7.8.-
   Isohexadecanoyllipoteichoic acid (n=24), linked, unsubstituted + 24 UDP-N-acetyl-alpha-D-glucosamine(2-) <=> 24 proton + Isohexadecanoyllipoteichoic acid (n=24), linked, N-acetyl-D-glucosamine + 24 UDP  (cytoplasm)
   Genes: HIAG_RS02875

26. isoheptadecanoyl-lipoteichoic acid synthesis (n=24), linked, N-acetylglucosamine substituted (TECA5SI17), EC 2.7.8.-
   Isoheptadecanoyllipoteichoic acid (n=24), linked, unsubstituted + 24 UDP-N-acetyl-alpha-D-glucosamine(2-) <=> 24 proton + Isoheptadecanoyllipoteichoic acid (n=24), linked, N-acetyl-D-glucosamine + 24 UDP  (cytoplasm)
   Genes: HIAG_RS02875

27. UDP-N-acetylenolpyruvoylglucosamine reductase (UAPGR), EC 1.1.1.158
   proton + Nicotinamide adenine dinucleotide phosphate - reduced + UDP-N-acetyl-3-O-(1-carboxyvinyl)-D-glucosamine => Nicotinamide adenine dinucleotide phosphate + UDP-N-acetylmuramate  (cytoplasm)
   Genes: HIAG_RS02715

28. UDP-N-acetylmuramoyl-L-alanine synthetase (UAMAS), EC 6.3.2.8
   L-alanine + ATP + UDP-N-acetylmuramate => ADP + proton + hydrogenphosphate + UDP-N-acetylmuramoyl-L-alanine  (cytoplasm)
   Genes: HIAG_RS07765

29. UDP-N-acetylmuramoyl-L-alanyl-D-glutamate synthetase (UAMAGS), EC 6.3.2.9
   ATP + D-Glutamate + UDP-N-acetylmuramoyl-L-alanine => ADP + proton + hydrogenphosphate + UDP-N-acetylmuramoyl-L-alanyl-D-glutamate  (cytoplasm)
   Genes: HIAG_RS07750

30. UDP-N-acetylmuramoyl-L-alanyl-D-glutamyl-meso-2,6-diaminopimelate synthetase (UAAGDS), EC 6.3.2.13
   meso-2,6-Diaminoheptanedioate + ATP + UDP-N-acetylmuramoyl-L-alanyl-D-glutamate => ADP + proton + hydrogenphosphate + UDP-N-acetylmuramoyl-L-alanyl-D-gamma-glutamyl-meso-2,6-diaminopimelate  (cytoplasm)
   Genes: HIAG_RS07735

31. UDP-N-acetylmuramoyl-L-alanyl-D-glutamyl-meso-2,6-diaminopimeloyl-D-alanyl-D-alanine synthetase (UGMDDS), EC 6.3.2.15
   D-Alanyl-D-alanine + ATP + UDP-N-acetylmuramoyl-L-alanyl-D-gamma-glutamyl-meso-2,6-diaminopimelate => ADP + proton + hydrogenphosphate + UDP-N-acetylmuramoyl-L-alanyl-D-glutamyl-meso-2,6-diaminopimeloyl-D-alanyl-D-alanine  (cytoplasm)

32. phospho-N-acetylmuramoyl-pentapeptide-transferase (meso-2,6-diaminopimelate) (PAPPT3), EC 2.7.8.13
   Undecaprenyl phosphate + UDP-N-acetylmuramoyl-L-alanyl-D-glutamyl-meso-2,6-diaminopimeloyl-D-alanyl-D-alanine => Undecaprenyl-diphospho-N-acetylmuramoyl-L-alanyl-D-glutamyl-meso-2,6-diaminopimeloyl-D-alanyl-D-alanine + UMP  (cytoplasm)
   Genes: HIAG_RS07745

33. UDP-N-acetylglucosamine-N-acetylmuramyl-(pentapeptide)pyrophosphoryl-undecaprenol N-acetylglucosamine transferase (UAGPT3), EC 2.4.1.227
   UDP-N-acetyl-alpha-D-glucosamine(2-) + Undecaprenyl-diphospho-N-acetylmuramoyl-L-alanyl-D-glutamyl-meso-2,6-diaminopimeloyl-D-alanyl-D-alanine => proton + Undecaprenyl-diphospho-N-acetylmuramoyl-(N-acetylglucosamine)-L-ala-D-glu-meso-2,6-diaminopimeloyl-D-ala-D-ala + UDP  (cytoplasm)
   Genes: HIAG_RS07760

34. glutamine synthetase (uaagmda) (GLNSP3), EC 6.3.1.2
   ATP + Ammonium + Undecaprenyl-diphospho-N-acetylmuramoyl-(N-acetylglucosamine)-L-ala-D-glu-meso-2,6-diaminopimeloyl-D-ala-D-ala => ADP + proton + hydrogenphosphate + Undecaprenyl-diphospho-N-acetylmuramoyl-(N-acetylglucosamine)-L-alanyl-D-glutaminyl-meso-2,6-diaminopimeloyl-D-alanyl-D-alanine  (cytoplasm)
   Genes: HIAG_RS08340

35. Peptidoglycan subunit synthesis (PEPGLY)
   Peptidoglycan polymer (n-1 subunits) + proton + Undecaprenyl-diphospho-N-acetylmuramoyl-(N-acetylglucosamine)-L-ala-D-glu-meso-2,6-diaminopimeloyl-D-ala-D-ala => Peptidoglycan polymer (n subunits) + Carbon dioxide + Undecaprenyl diphosphate  (cytoplasm)
   Genes: HIAG_RS05425 or HIAG_RS02850

36. undecaprenyl-diphosphatase (UDCPDP), EC 3.6.1.27
   Water + Undecaprenyl diphosphate => proton + hydrogenphosphate + Undecaprenyl phosphate  (cytoplasm)

37. UDP-N-acetylglucosamine:undecaprenylphosphate N-acetylglucosamine -1-phosphate transferase (ACGAMT), EC 2.7.8.33
   UDP-N-acetyl-alpha-D-glucosamine(2-) + Undecaprenyl phosphate => UMP + Undecaprenyl diphospho N-acetyl-glucosamine  (cytoplasm)
   Genes: HIAG_RS02875

38. phospho-N-acetylmuramoyl-pentapeptide-transferase (gamma-glutamate) (PAPPT2), EC 2.7.8.13
   UDP-N-acetylmuramoyl-L-alanyl-gamma-D-glutamyl-L-lysyl-D-alanyl-D-alanine + Undecaprenyl phosphate => Undecaprenyl-diphospho-N-acetylmuramoyl-L-alanyl-gamma-D-glutamyl-L-lysyl-D-alanyl-D-alanine + UMP  (cytoplasm)
   Genes: HIAG_RS07745

39. UDP-N-acetylglucosamine-N-acetylmuramyl-(pentapeptide)pyrophosphoryl-undecaprenol N-acetylglucosamine transferase (UAGPT2), EC 2.4.1.227
   Undecaprenyl-diphospho-N-acetylmuramoyl-L-alanyl-gamma-D-glutamyl-L-lysyl-D-alanyl-D-alanine + UDP-N-acetyl-alpha-D-glucosamine(2-) => proton + Undecaprenyl-diphospho-N-acetylmuramoyl-(N-acetylglucosamine)-L-alanyl-gamma-D-glutamyl-L-lysyl-D-alanyl-D-alanine + UDP  (cytoplasm)
   Genes: HIAG_RS07760

40. glutamine synthetase (uaaGgla) (GLNSP2), EC 6.3.1.2
   ATP + Ammonium + Undecaprenyl-diphospho-N-acetylmuramoyl-(N-acetylglucosamine)-L-alanyl-gamma-D-glutamyl-L-lysyl-D-alanyl-D-alanine => ADP + proton + hydrogenphosphate + Undecaprenyl-diphospho-N-acetylmuramoyl-(N-acetylglucosamine)-L-alanyl-D-isoglutaminyl-L-lysyl-D-alanyl-D-alanine  (cytoplasm)
   Genes: HIAG_RS08340

41. Undecaprenyl diphosphate synthase (UDCPDPS), EC 2.5.1.31
   Farnesyl diphosphate + 8 Isopentenyl diphosphate => 8 Diphosphate + Undecaprenyl diphosphate  (cytoplasm)
   Genes: HIAG_RS08080

42. URFGTT, EC 2.1.1.-
   2-Octaprenyl-6-methoxy-1,4-benzoquinone + S-Adenosyl-L-methionine => 2-Octaprenyl-3-methyl-6-methoxy-1,4-benzoquinone + S-Adenosyl-L-homocysteine + proton  (cytoplasm)
   Genes: 656913.3.432_13.peg

Genes: HIAG_RS02875, 656913.3.1644_5_4.peg, HIAG_RS08340, HIAG_RS01255, HIAG_RS02705, HIAG_RS07745, HIAG_RS05425, HIAG_RS02850, 656913.3.1121_3.peg, 656913.3.1122_3.peg, 656913.3.1534_3.peg, HIAG_RS02990, HIAG_RS07735, HIAG_RS07760, HIAG_RS07750, HIAG_RS07765, HIAG_RS02715, HIAG_RS08080, 656913.3.432_13.peg